One subsystem of ModelinRefCondition_pgp182_9_12_c (bgoli/cbmpy-dev), a genome-scale metabolic model of an organism or community that the file does not name: 11 reactions.
The model file names no subsystems; reactions are grouped by the subsystem or pathway that their identifiers have in BiGG, VMH, KEGG or MetaCyc, so a group may be only a fragment of its pathway.

1. Mehler reaction, EC 1.6.3.2
   H+ + 0.5 O2 + NADPH → H2O + NADP+  (cytosol)

2. photosystem I (ferrocytochrome)
   2 Ferrocytochrome c6 [thylakoid lumen] + 2 Oxidized ferredoxin [cytosol] + 2 Photon [cytosol] → 2 Ferricytochrome c6 [thylakoid lumen] + 2 Reduced ferredoxin [cytosol]

3. ferredoxin---NADP+ reductase, EC 1.18.1.2
   H+ + NADP+ + 2 Reduced ferredoxin ⇌ NADPH + 2 Oxidized ferredoxin  (cytosol)

4. photosystem I (plastocyanin)
   2 Plastocyanin(Cu+) [thylakoid lumen] + 2 Oxidized ferredoxin [cytosol] + 2 Photon [cytosol] → 2 Plastocyanin(Cu2+) [thylakoid lumen] + 2 Reduced ferredoxin [cytosol]

5. Cyclic Electron Flow
   2 H+ [cytosol] + Plastoquinone [thylakoid lumen] + 2 Reduced ferredoxin [cytosol] → Plastoquinol [thylakoid lumen] + 2 Oxidized ferredoxin [cytosol]

6. cytochrome oxidase bd (plastocianine-8_ 2 protons) (lumen)
   Plastoquinol + 0.5 O2 → Plastoquinone + H2O  (thylakoid lumen)

7. photosystem II
   2 H+ [cytosol] + Plastoquinone [thylakoid lumen] + H2O [thylakoid lumen] + 2 Photon [cytosol] → 2 H+ [thylakoid lumen] + Plastoquinol [thylakoid lumen] + 0.5 O2 [thylakoid lumen]

8. cytochrome b6/f complex
   2 H+ [cytosol] + Plastoquinol [thylakoid lumen] + 2 Plastocyanin(Cu2+) [thylakoid lumen] → 4 H+ [thylakoid lumen] + Plastoquinone [thylakoid lumen] + 2 Plastocyanin(Cu+) [thylakoid lumen]

9. cytochrome c oxidase, synechocystis (2 protons)
   4 H+ [cytosol] + 2 Plastocyanin(Cu+) [thylakoid lumen] + 0.5 O2 [thylakoid lumen] → 2 H+ [thylakoid lumen] + 2 Plastocyanin(Cu2+) [thylakoid lumen] + H2O [thylakoid lumen]

10. cytochrome b6/f complex
   2 H+ [cytosol] + 2 Ferricytochrome c6 [thylakoid lumen] + Plastoquinol [thylakoid lumen] → 4 H+ [thylakoid lumen] + 2 Ferrocytochrome c6 [thylakoid lumen] + Plastoquinone [thylakoid lumen]

11. cytochrome c oxidase, synechocystis (2 protons)
   4 H+ [cytosol] + 2 Ferrocytochrome c6 [thylakoid lumen] + 0.5 O2 [thylakoid lumen] → 2 H+ [thylakoid lumen] + 2 Ferricytochrome c6 [thylakoid lumen] + H2O [thylakoid lumen]

Subsystem: Photosynthesis